One subsystem of Mergem of draft translated to metanetx (mergem v1.1.0) (natJimenez/eukaryo_methods), a genome-scale metabolic model of an organism or community that the file does not name: 6 reactions and 12 genes.
The model file names no subsystems; reactions are grouped by the subsystem or pathway that their identifiers have in BiGG, VMH, KEGG or MetaCyc, so a group may be only a fragment of its pathway.

- NAD+ + H2O => AMP + β-nicotinamide D-ribonucleotide + 2 H+ in the cytosol. NAD pyrophosphatase, encoded by gp_EGW__ONE____ZERO____ZERO____ZERO____ONE______FOUR____SIX______ONE__ or gp_EGW__ZERO____ZERO____ZERO____SEVEN____FOUR______FOUR____SIX______ONE__.
- β-nicotinamide D-ribonucleotide + H2O => D-ribofuranose 5-phosphate + nicotinamide + H+ in the cytosol. NMN nucleosidase, encoded by gp_EGW__ZERO____FOUR____FOUR____SIX____TWO______FOUR____SIX______ONE__.
- nicotinate + 5-phospho-α-D-ribose 1-diphosphate + ATP + H2O => phosphate + β-nicotinate D-ribonucleotide + diphosphate + ADP in the cytosol. nicotinate phosphoribosyltransferase, encoded by gp_EGW__ONE____ONE____SEVEN____ZERO____ZERO______FOUR____SIX______ONE__.
- H+ + β-nicotinate D-ribonucleotide + ATP => nicotinate adenine dinucleotide + diphosphate in the cytosol. nicotinate-nucleotide adenylyltransferase, encoded by gp_EGW__ZERO____ZERO____FOUR____SIX____NINE______FOUR____SIX______ONE__ or gp_EGW__ZERO____ZERO____FOUR____SIX____EIGHT______FOUR____SIX______ONE__ or gp_EGV__NINE____NINE____SEVEN____THREE____EIGHT______FOUR____SIX______ONE__ or gp_EGW__ZERO____ZERO____FOUR____THREE____ZERO______FOUR____SIX______ONE__ or gp_EGW__ZERO____EIGHT____SEVEN____ZERO____FOUR______FOUR____SIX______ONE__ or gp_EGW__ZERO____SIX____FIVE____TWO____NINE______FOUR____SIX______ONE__.
- ATP + nicotinate adenine dinucleotide + L-glutamine + H2O => H+ + L-glutamate + AMP + diphosphate + NAD+ in the cytosol. glutamine-dependent NAD(+) synthetase, encoded by gp_EGW__ZERO____ONE____NINE____TWO____SIX______FOUR____SIX______ONE__.
- β-D-ribosylnicotinate + ATP => H+ + β-nicotinate D-ribonucleotide + ADP in the cytosol. nicotinate riboside kinase, encoded by gp_EGW__ZERO____THREE____ONE____THREE____THREE______FOUR____SIX______ONE__.

Subsystem: pyridine nucleotide cycling (plants)